AGORA2 Shigella flexneri 2850 71: Transport, periplasmatic (part 3 of 5)
Organism: Shigella flexneri 2850 71
1037 reactions.

reaction | equation | compartment | EC | gene rule | PMID
2-deoxy-D-ribose diffusion extracellular to periplasm | 2-deoxy-D-ribose [extracellular space] ⇌ 2-deoxy-D-ribose [periplasm] | several | - | - | -
Deoxyribose transport via ABC system, periplasmatic | ATP [cytosol] + 2-deoxy-D-ribose [periplasm] + Water [cytosol] → ADP [cytosol] + 2-deoxy-D-ribose [cytosol] + proton [cytosol] + hydrogenphosphate [cytosol] | several | - | - | -
Deoxyuridine diffusion extracellular to periplasm | Deoxyuridine [extracellular space] ⇌ Deoxyuridine [periplasm] | several | - | - | -
deoxyuridine transport in via proton symport, periplasmatic | Deoxyuridine [periplasm] + proton [periplasm] → Deoxyuridine [cytosol] + proton [cytosol] | several | - | - | -
Dextrorphan O-Glucuronide diffusion extracellular to periplasm | Dextrorphan O-Glucuronide [extracellular space] ⇌ Dextrorphan O-Glucuronide [periplasm] | several | - | - | -
Glucuronate transport in via proton symport Dextrorphan O-Glucuronide, periplasmatic | Dextrorphan O-Glucuronide [periplasm] + proton [periplasm] → Dextrorphan O-Glucuronide [cytosol] + proton [cytosol] | several | - | - | -
beta-glucuronidase reaction product export Dextrorphan, periplasmatic | Dextrorphan [cytosol] → Dextrorphan [periplasm] | several | - | - | -
Dextrorphan diffusion extracellular to periplasm | Dextrorphan [extracellular space] ⇌ Dextrorphan [periplasm] | several | - | - | -
Efavirenz Glucuronide diffusion extracellular to periplasm | Efavirenz Glucuronide [extracellular space] ⇌ Efavirenz Glucuronide [periplasm] | several | - | - | -
Glucuronate transport in via proton symport Efavirenz Glucuronide, periplasmatic | Efavirenz Glucuronide [periplasm] + proton [periplasm] → Efavirenz Glucuronide [cytosol] + proton [cytosol] | several | - | - | -
beta-glucuronidase reaction product export Efavirenz, periplasmatic | Efavirenz [cytosol] → Efavirenz [periplasm] | several | - | - | -
Efavirenz diffusion extracellular to periplasm | Efavirenz [extracellular space] ⇌ Efavirenz [periplasm] | several | - | - | -
Eltrombopag Glucuronide (M2) diffusion extracellular to periplasm | Eltrombopag Glucuronide (M2) [extracellular space] ⇌ Eltrombopag Glucuronide (M2) [periplasm] | several | - | - | -
Glucuronate transport in via proton symport Eltrombopag Glucuronide (M2), periplasmatic | Eltrombopag Glucuronide (M2) [periplasm] + proton [periplasm] → Eltrombopag Glucuronide (M2) [cytosol] + proton [cytosol] | several | - | - | -
Eltrombopag M3 (Glucuronide Conjugate) diffusion extracellular to periplasm | Eltrombopag M3 (Glucuronide Conjugate) [extracellular space] ⇌ Eltrombopag M3 (Glucuronide Conjugate) [periplasm] | several | - | - | -
Glucuronate transport in via proton symport Eltrombopag M3 (Glucuronide Conjugate), periplasmatic | Eltrombopag M3 (Glucuronide Conjugate) [periplasm] + proton [periplasm] → Eltrombopag M3 (Glucuronide Conjugate) [cytosol] + proton [cytosol] | several | - | - | -
Eltrombopag M4 (Glucuronide Conjugate) diffusion extracellular to periplasm | Eltrombopag M4 (Glucuronide Conjugate) [extracellular space] ⇌ Eltrombopag M4 (Glucuronide Conjugate) [periplasm] | several | - | - | -
Glucuronate transport in via proton symport Eltrombopag M4 (Glucuronide Conjugate), periplasmatic | Eltrombopag M4 (Glucuronide Conjugate) [periplasm] + proton [periplasm] → Eltrombopag M4 (Glucuronide Conjugate) [cytosol] + proton [cytosol] | several | - | - | -
beta-glucuronidase reaction product export Eltrombopag, periplasmatic | Eltrombopag [cytosol] → Eltrombopag [periplasm] | several | - | - | -
Eltrombopag diffusion extracellular to periplasm | Eltrombopag [extracellular space] ⇌ Eltrombopag [periplasm] | several | - | - | -
17beta-estradiol 3-glucosiduronic acid diffusion extracellular to periplasm | 17beta-estradiol 3-glucosiduronic acid [extracellular space] ⇌ 17beta-estradiol 3-glucosiduronic acid [periplasm] | several | - | - | -
Glucuronate transport in via proton symport estradiol-17-glucuronide, periplasmatic | 17beta-estradiol 3-glucosiduronic acid [periplasm] + proton [periplasm] → 17beta-estradiol 3-glucosiduronic acid [cytosol] + proton [cytosol] | several | - | - | -
beta-glucuronidase reaction product export estradiol, periplasmatic | Estradiol c [cytosol] → Estradiol c [periplasm] | several | - | - | -
estradiol diffusion extracellular to periplasm | Estradiol c [extracellular space] ⇌ Estradiol c [periplasm] | several | - | - | -
16-Glucuronide-estriol diffusion extracellular to periplasm | 16-Glucuronide-estriol [extracellular space] ⇌ 16-Glucuronide-estriol [periplasm] | several | - | - | -
Glucuronate transport in via proton symport estriol-16-glucuronide, periplasmatic | 16-Glucuronide-estriol [periplasm] + proton [periplasm] → 16-Glucuronide-estriol [cytosol] + proton [cytosol] | several | - | - | -
beta-glucuronidase reaction product export estriol, periplasmatic | Estriol c [cytosol] → Estriol c [periplasm] | several | - | - | -
estriol diffusion extracellular to periplasm | Estriol c [extracellular space] ⇌ Estriol c [periplasm] | several | - | - | -
estrone 3-glucosiduronic acid diffusion extracellular to periplasm | estrone 3-glucosiduronic acid [extracellular space] ⇌ estrone 3-glucosiduronic acid [periplasm] | several | - | - | -
Glucuronate transport in via proton symport Estrone-3-glucuronide, periplasmatic | estrone 3-glucosiduronic acid [periplasm] + proton [periplasm] → estrone 3-glucosiduronic acid [cytosol] + proton [cytosol] | several | - | - | -
estrone diffusion extracellular to periplasm | Estrone cytosol [extracellular space] ⇌ Estrone cytosol [periplasm] | several | - | - | -
beta-glucuronidase reaction product export estrone, periplasmatic | Estrone cytosol [cytosol] → Estrone cytosol [periplasm] | several | - | - | -
ethanesulfonate diffusion extracellular to periplasm | ethanesulfonate [extracellular space] ⇌ ethanesulfonate [periplasm] | several | - | - | -
ethanesulfonate transport via ABC system, periplasmatic | ATP [cytosol] + ethanesulfonate [periplasm] + Water [cytosol] → ADP [cytosol] + ethanesulfonate [cytosol] + proton [cytosol] + hydrogenphosphate [cytosol] | several | - | - | -
ethanol diffusion extracellular to periplasm | Ethanol [extracellular space] ⇌ Ethanol [periplasm] | several | - | - | -
ethanol reversible transport via proton symport, periplasmatic | Ethanol [periplasm] + proton [periplasm] ⇌ Ethanol [cytosol] + proton [cytosol] | several | - | - | -
Ezetimibe Glucuronide diffusion extracellular to periplasm | Ezetimibe Glucuronide [extracellular space] ⇌ Ezetimibe Glucuronide [periplasm] | several | - | - | -
Glucuronate transport in via proton symport Ezetimibe Glucuronide, periplasmatic | Ezetimibe Glucuronide [periplasm] + proton [periplasm] → Ezetimibe Glucuronide [cytosol] + proton [cytosol] | several | - | - | -
beta-glucuronidase reaction product export Ezetimibe, periplasmatic | Ezetimibe [cytosol] → Ezetimibe [periplasm] | several | - | - | -
Ezetimibe diffusion extracellular to periplasm | Ezetimibe [extracellular space] ⇌ Ezetimibe [periplasm] | several | - | - | -
Fe2+ diffusion extracellular to periplasm | Fe2+ [extracellular space] ⇌ Fe2+ [periplasm] | several | - | - | -
iron (II) transport via ABC system, periplasmatic | ATP [cytosol] + Fe2+ [periplasm] + Water [cytosol] → ADP [cytosol] + Fe2+ [cytosol] + proton [cytosol] + hydrogenphosphate [cytosol] | several | - | - | -
Fe3+ diffusion extracellular to periplasm | Fe3+ [extracellular space] ⇌ Fe3+ [periplasm] | several | - | - | -
iron (III) transport via ABC system, periplasmatic | ATP [cytosol] + Fe3+ [periplasm] + Water [cytosol] → ADP [cytosol] + Fe3+ [cytosol] + proton [cytosol] + hydrogenphosphate [cytosol] | several | 3.6.3.30 | - | -
iron III transport, periplasmatic | Fe3+ [periplasm] → Fe3+ [cytosol] | several | - | - | -
Ferrichrome diffusion extracellular to periplasm | Ferrichrome [extracellular space] ⇌ Ferrichrome [periplasm] | several | - | - | -
Ferrichrome transport via ABC module, periplasmatic | ATP [cytosol] + Ferrichrome [periplasm] + Water [cytosol] → ADP [cytosol] + Ferrichrome [cytosol] + proton [cytosol] + hydrogenphosphate [cytosol] | several | 3.6.3.34 | - | -
Formate diffusion extracellular to periplasm | Formate [extracellular space] ⇌ Formate [periplasm] | several | - | - | -
formate transport in via proton symport, periplasmatic | Formate [periplasm] + proton [periplasm] ⇌ Formate [cytosol] + proton [cytosol] | several | - | - | -
D-Fructose diffusion extracellular to periplasm | D-Fructose [extracellular space] ⇌ D-Fructose [periplasm] | several | - | - | -
D-fructose transport via PEP:Pyr PTS, periplasmatic | D-Fructose [periplasm] + Phosphoenolpyruvate [cytosol] → D-Fructose 1-phosphate [cytosol] + Pyruvate [cytosol] | several | - | - | -
L-Fucose 1-phosphate diffusion extracellular to periplasm | L-Fucose 1-phosphate [extracellular space] ⇌ L-Fucose 1-phosphate [periplasm] | several | - | - | -
Fucose 1-phosphate transport via phosphate antiport, periplasmatic | L-Fucose 1-phosphate [periplasm] + 2 hydrogenphosphate [cytosol] ⇌ L-Fucose 1-phosphate [cytosol] + 2 hydrogenphosphate [periplasm] | several | - | - | -
Fumarate diffusion extracellular to periplasm | Fumarate [extracellular space] ⇌ Fumarate [periplasm] | several | - | - | -
Fumarate transport via proton symport (2 H), periplasmatic | Fumarate [periplasm] + 2 proton [periplasm] → Fumarate [cytosol] + 2 proton [cytosol] | several | - | - | -
Fumarate transport via diffusion, periplasmatic | Fumarate [cytosol] ⇌ Fumarate [periplasm] | several | - | - | -
fluvstatin-glucuronide diffusion extracellular to periplasm | fluvstatin-glucuronide [extracellular space] ⇌ fluvstatin-glucuronide [periplasm] | several | - | - | -
Glucuronate transport in via proton symport fluvstatin-glucuronide, periplasmatic | fluvstatin-glucuronide [periplasm] + proton [periplasm] → fluvstatin-glucuronide [cytosol] + proton [cytosol] | several | - | - | -
des-isopropyl-dihydro-fluvastatin-tetranor-glucuronide diffusion extracellular to periplasm | des-isopropyl-dihydro-fluvastatin-tetranor-glucuronide [extracellular space] ⇌ des-isopropyl-dihydro-fluvastatin-tetranor-glucuronide [periplasm] | several | - | - | -
Glucuronate transport in via proton symport des-isopropyl-dihydro-fluvastatin-tetranor-glucuronide, periplasmatic | des-isopropyl-dihydro-fluvastatin-tetranor-glucuronide [periplasm] + proton [periplasm] → des-isopropyl-dihydro-fluvastatin-tetranor-glucuronide [cytosol] + proton [cytosol] | several | - | - | -
beta-glucuronidase reaction product export des-isopropyl-dihydro-fluvastatin-tetranor, periplasmatic | des-isopropyl-dihydro-fluvastatin-tetranor [cytosol] → des-isopropyl-dihydro-fluvastatin-tetranor [periplasm] | several | - | - | -
des-isopropyl-dihydro-fluvastatin-tetranor diffusion extracellular to periplasm | des-isopropyl-dihydro-fluvastatin-tetranor [extracellular space] ⇌ des-isopropyl-dihydro-fluvastatin-tetranor [periplasm] | several | - | - | -
beta-glucuronidase reaction product export fluvastatin, periplasmatic | fluvastatin [cytosol] → fluvastatin [periplasm] | several | - | - | -
fluvastatin diffusion extracellular to periplasm | fluvastatin [extracellular space] ⇌ fluvastatin [periplasm] | several | - | - | -
D-Glucose 6-phosphate diffusion extracellular to periplasm | D-Glucose 6-phosphate [extracellular space] ⇌ D-Glucose 6-phosphate [periplasm] | several | - | - | -
Glucose-6-phosphate transport via phosphate antiport, periplasmatic | D-Glucose 6-phosphate [periplasm] + 2 hydrogenphosphate [cytosol] → D-Glucose 6-phosphate [cytosol] + 2 hydrogenphosphate [periplasm] | several | - | - | -
D-Galactonate diffusion extracellular to periplasm | D-Galactonate [extracellular space] ⇌ D-Galactonate [periplasm] | several | - | - | -
D-galactonate transport via proton symport, reversible, periplasmatic | D-Galactonate [periplasm] + proton [periplasm] ⇌ D-Galactonate [cytosol] + proton [cytosol] | several | - | - | -
D-Galactarate diffusion extracellular to periplasm | D-Galactarate [extracellular space] ⇌ D-Galactarate [periplasm] | several | - | - | -
galactarate transport in via proton symport, periplasmatic | D-Galactarate [periplasm] + proton [periplasm] ⇌ D-Galactarate [cytosol] + proton [cytosol] | several | - | - | -
galactitol diffusion extracellular to periplasm | galactitol [extracellular space] ⇌ galactitol [periplasm] | several | - | - | -
Galactitol transport via PEP:Pyr PTS, periplasmatic | galactitol [periplasm] + Phosphoenolpyruvate [cytosol] → Galactitol 1-phosphate [cytosol] + Pyruvate [cytosol] | several | - | - | -
galacturonate transport in via proton symport, periplasmatic | D-Galacturonate [cytosol] + proton [cytosol] ⇌ D-Galacturonate [periplasm] + proton [periplasm] | several | - | - | -
D-Galacturonate diffusion extracellular to periplasm | D-Galacturonate [extracellular space] ⇌ D-Galacturonate [periplasm] | several | - | - | -
D-Galactose diffusion extracellular to periplasm | D-Galactose [extracellular space] ⇌ D-Galactose [periplasm] | several | - | - | -
D-galactose transport via ABC system, periplasmatic | ATP [cytosol] + D-Galactose [periplasm] + Water [cytosol] → ADP [cytosol] + D-Galactose [cytosol] + proton [cytosol] + hydrogenphosphate [cytosol] | several | 3.6.3.17 | - | -
D-Galactose Transport via Proton Symport, periplasmatic | D-Galactose [periplasm] + 2 proton [periplasm] ⇌ D-Galactose [cytosol] + 2 proton [cytosol] | several | - | - | -
D-Glucosamine diffusion extracellular to periplasm | D-Glucosamine [extracellular space] ⇌ D-Glucosamine [periplasm] | several | - | - | -
D-glucosamine transport via PEP:Pyr PTS, periplasmatic | D-Glucosamine [periplasm] + Phosphoenolpyruvate [cytosol] → D-Glucosamine 6-phosphate [cytosol] + Pyruvate [cytosol] | several | - | - | -
gamma-butyrobetaine transport, periplasmatic | gamma-butyrobetaine [cytosol] → gamma-butyrobetaine [periplasm] | several | - | - | -
glucuronide-conjugate of 3-methoxy-acetaminophen diffusion extracellular to periplasm | glucuronide-conjugate of 3-methoxy-acetaminophen [extracellular space] ⇌ glucuronide-conjugate of 3-methoxy-acetaminophen [periplasm] | several | - | - | -
Glucuronate transport in via proton symport glucuronide-conjugate of 3-methoxy-acetaminophen, periplasmatic | glucuronide-conjugate of 3-methoxy-acetaminophen [periplasm] + proton [periplasm] → glucuronide-conjugate of 3-methoxy-acetaminophen [cytosol] + proton [cytosol] | several | - | - | -
D-gluconate diffusion extracellular to periplasm | D-gluconate [extracellular space] ⇌ D-gluconate [periplasm] | several | - | - | -
D-gluconate transport via proton symport, reversible, periplasmatic | D-gluconate [periplasm] + proton [periplasm] ⇌ D-gluconate [cytosol] + proton [cytosol] | several | - | - | -
D-glucarate(2-) diffusion extracellular to periplasm | D-glucarate(2-) [extracellular space] ⇌ D-glucarate(2-) [periplasm] | several | - | - | -
glucarate transport in via proton symport, periplasmatic | D-glucarate(2-) [periplasm] + proton [periplasm] ⇌ D-glucarate(2-) [cytosol] + proton [cytosol] | several | - | - | -
D-glucuronate diffusion extracellular to periplasm | D-glucuronate [extracellular space] ⇌ D-glucuronate [periplasm] | several | - | - | -
glucuronate transport in via proton symport, periplasmatic | D-glucuronate [periplasm] + proton [periplasm] ⇌ D-glucuronate [cytosol] + proton [cytosol] | several | - | - | -
D-glucose diffusion extracellular to periplasm | D-glucose [extracellular space] ⇌ D-glucose [periplasm] | several | - | - | -
D-glucose transport via PEP:Pyr PTS, periplasmatic | D-glucose [periplasm] + Phosphoenolpyruvate [cytosol] → D-Glucose 6-phosphate [cytosol] + Pyruvate [cytosol] | several | - | - | -
L-glutamine diffusion extracellular to periplasm | L-glutamine [extracellular space] ⇌ L-glutamine [periplasm] | several | - | - | -
L-glutamine transport via ABC system, periplasmatic | ATP [cytosol] + L-glutamine [periplasm] + Water [cytosol] → ADP [cytosol] + L-glutamine [cytosol] + proton [cytosol] + hydrogenphosphate [cytosol] | several | 3.6.3.21 | - | -
Galantamine Glucuronide diffusion extracellular to periplasm | Galantamine Glucuronide [extracellular space] ⇌ Galantamine Glucuronide [periplasm] | several | - | - | -
Glucuronate transport in via proton symport Galantamine Glucuronide, periplasmatic | Galantamine Glucuronide [periplasm] + proton [periplasm] → Galantamine Glucuronide [cytosol] + proton [cytosol] | several | - | - | -
beta-glucuronidase reaction product export Galantamine, periplasmatic | Galantamine [cytosol] → Galantamine [periplasm] | several | - | - | -
Galantamine diffusion extracellular to periplasm | Galantamine [extracellular space] ⇌ Galantamine [periplasm] | several | - | - | -
L-glutamate diffusion extracellular to periplasm | L-glutamate [extracellular space] ⇌ L-glutamate [periplasm] | several | - | - | -
L-glutamate transport via ABC system, periplasmatic | ATP [cytosol] + L-glutamate [periplasm] + Water [cytosol] → ADP [cytosol] + L-glutamate [cytosol] + proton [cytosol] + hydrogenphosphate [cytosol] | several | 3.6.3.21 | - | -
L-glutamate transport in via proton symport, periplasmatic | L-glutamate [periplasm] + proton [periplasm] → L-glutamate [cytosol] + proton [cytosol] | several | - | - | -
Major Facilitator (Mfs) Tcdb:2.A.18.6.3, periplasmatic | L-glutamate [periplasm] + Sodium [periplasm] → L-glutamate [cytosol] + Sodium [cytosol] | several | - | - | -
Glycyl-L-asparagine diffusion extracellular to periplasm | Glycyl-L-asparagine [extracellular space] ⇌ Glycyl-L-asparagine [periplasm] | several | - | - | -
Glycyl-L-asparagine transport via ABC system, periplasmatic | ATP [cytosol] + Glycyl-L-asparagine [periplasm] + Water [cytosol] → ADP [cytosol] + Glycyl-L-asparagine [cytosol] + proton [cytosol] + hydrogenphosphate [cytosol] | several | - | - | -
Glycyl-L-aspartate diffusion extracellular to periplasm | Glycyl-L-aspartate [extracellular space] ⇌ Glycyl-L-aspartate [periplasm] | several | - | - | -
Glycyl-L-aspartate transport via ABC system, periplasmatic | ATP [cytosol] + Glycyl-L-aspartate [periplasm] + Water [cytosol] → ADP [cytosol] + Glycyl-L-aspartate [cytosol] + proton [cytosol] + hydrogenphosphate [cytosol] | several | - | - | -
glycine betaine diffusion extracellular to periplasm | glycine betaine [extracellular space] ⇌ glycine betaine [periplasm] | several | - | - | -
Glycine betaine transport via ABC system, periplasmatic | ATP [cytosol] + glycine betaine [periplasm] + Water [cytosol] → ADP [cytosol] + glycine betaine [cytosol] + proton [cytosol] + hydrogenphosphate [cytosol] | several | - | - | -
Glycerol 3-phosphate diffusion extracellular to periplasm | Glycerol 3-phosphate [extracellular space] ⇌ Glycerol 3-phosphate [periplasm] | several | - | - | -
sn-Glycerol 3-phosphate transport via ABC system, periplasmatic | ATP [cytosol] + Glycerol 3-phosphate [periplasm] + Water [cytosol] → ADP [cytosol] + Glycerol 3-phosphate [cytosol] + proton [cytosol] + hydrogenphosphate [cytosol] | several | 3.6.3.20 | - | -
glycerol-3-phosphate transport in via proton symport irreversible, periplasmatic | Glycerol 3-phosphate [periplasm] + proton [periplasm] → Glycerol 3-phosphate [cytosol] + proton [cytosol] | several | - | - | -
glycolate diffusion extracellular to periplasm | glycolate [extracellular space] ⇌ glycolate [periplasm] | several | - | - | -
glycolate transport via proton symport, reversible, periplasmatic | glycolate [periplasm] + proton [periplasm] ⇌ glycolate [cytosol] + proton [cytosol] | several | - | - | -
Gly-Cys diffusion extracellular to periplasm | Gly-Cys [extracellular space] ⇌ Gly-Cys [periplasm] | several | - | - | -
Gly-Cys ABC transporter, periplasmatic | ATP [cytosol] + Gly-Cys [periplasm] + Water [cytosol] → ADP [cytosol] + Gly-Cys [cytosol] + proton [cytosol] + hydrogenphosphate [cytosol] | several | - | - | -
Glycyl-L-glutamine diffusion extracellular to periplasm | Glycyl-L-glutamine [extracellular space] ⇌ Glycyl-L-glutamine [periplasm] | several | - | - | -
Glycyl-L-glutamine transport via ABC system, periplasmatic | ATP [cytosol] + Glycyl-L-glutamine [periplasm] + Water [cytosol] → ADP [cytosol] + Glycyl-L-glutamine [cytosol] + proton [cytosol] + hydrogenphosphate [cytosol] | several | - | - | -
Glycyl-L-glutamate diffusion extracellular to periplasm | Glycyl-L-glutamate [extracellular space] ⇌ Glycyl-L-glutamate [periplasm] | several | - | - | -
Glycyl-L-glutamate transport via ABC system, periplasmatic | ATP [cytosol] + Glycyl-L-glutamate [periplasm] + Water [cytosol] → ADP [cytosol] + Glycyl-L-glutamate [cytosol] + proton [cytosol] + hydrogenphosphate [cytosol] | several | - | - | -
Glycylleucine diffusion extracellular to periplasm | Glycylleucine [extracellular space] ⇌ Glycylleucine [periplasm] | several | - | - | -
Transport of Glycylleucine by the Apical Pept1 Amino Acid Transporters, periplasmatic | Glycylleucine [periplasm] + proton [periplasm] → Glycylleucine [cytosol] + proton [cytosol] | several | - | - | -
Glycyl-L-methionine diffusion extracellular to periplasm | Glycyl-L-methionine [extracellular space] ⇌ Glycyl-L-methionine [periplasm] | several | - | - | -
Glycyl-L-methionine transport via ABC system, periplasmatic | ATP [cytosol] + Glycyl-L-methionine [periplasm] + Water [cytosol] → ADP [cytosol] + Glycyl-L-methionine [cytosol] + proton [cytosol] + hydrogenphosphate [cytosol] | several | - | - | -
Glycylphenylalanine diffusion extracellular to periplasm | Glycylphenylalanine [extracellular space] ⇌ Glycylphenylalanine [periplasm] | several | - | - | -
Glycyl-L-phenylalanine transport via ABC system, periplasmatic | ATP [cytosol] + Glycylphenylalanine [periplasm] + Water [cytosol] → ADP [cytosol] + Glycylphenylalanine [cytosol] + proton [cytosol] + hydrogenphosphate [cytosol] | several | - | - | -
Glycylproline diffusion extracellular to periplasm | Glycylproline [extracellular space] ⇌ Glycylproline [periplasm] | several | - | - | -
Glycyl-L-proline transport via ABC system, periplasmatic | ATP [cytosol] + Glycylproline [periplasm] + Water [cytosol] → ADP [cytosol] + Glycylproline [cytosol] + proton [cytosol] + hydrogenphosphate [cytosol] | several | - | - | -
Glycyl-L-tyrosine diffusion extracellular to periplasm | Glycyl-L-tyrosine [extracellular space] ⇌ Glycyl-L-tyrosine [periplasm] | several | - | - | -
Glycyl-L-tyrosine transport via ABC system, periplasmatic | ATP [cytosol] + Glycyl-L-tyrosine [periplasm] + Water [cytosol] → ADP [cytosol] + Glycyl-L-tyrosine [cytosol] + proton [cytosol] + hydrogenphosphate [cytosol] | several | - | - | -
Glycine diffusion extracellular to periplasm | Glycine [extracellular space] ⇌ Glycine [periplasm] | several | - | - | -
Glycine Reversible Transport via Proton Symport, periplasmatic | Glycine [periplasm] + proton [periplasm] ⇌ Glycine [cytosol] + proton [cytosol] | several | - | - | -
Gemfibrozil 1-O-Beta-Glucuronide diffusion extracellular to periplasm | Gemfibrozil 1-O-Beta-Glucuronide [extracellular space] ⇌ Gemfibrozil 1-O-Beta-Glucuronide [periplasm] | several | - | - | -
Glucuronate transport in via proton symport Gemfibrozil 1-O-Beta-Glucuronide, periplasmatic | Gemfibrozil 1-O-Beta-Glucuronide [periplasm] + proton [periplasm] → Gemfibrozil 1-O-Beta-Glucuronide [cytosol] + proton [cytosol] | several | - | - | -
M3 Glucuronide diffusion extracellular to periplasm | M3 Glucuronide [extracellular space] ⇌ M3 Glucuronide [periplasm] | several | - | - | -
Glucuronate transport in via proton symport M3 Glucuronide, periplasmatic | M3 Glucuronide [periplasm] + proton [periplasm] → M3 Glucuronide [cytosol] + proton [cytosol] | several | - | - | -
beta-glucuronidase reaction product export Gemfibrozil M3 (Benzoic Acid Metabolite), periplasmatic | Gemfibrozil M3 (Benzoic Acid Metabolite) [cytosol] → Gemfibrozil M3 (Benzoic Acid Metabolite) [periplasm] | several | - | - | -
Gemfibrozil M3 (Benzoic Acid Metabolite) diffusion extracellular to periplasm | Gemfibrozil M3 (Benzoic Acid Metabolite) [extracellular space] ⇌ Gemfibrozil M3 (Benzoic Acid Metabolite) [periplasm] | several | - | - | -
M2 Glucuronide diffusion extracellular to periplasm | M2 Glucuronide [extracellular space] ⇌ M2 Glucuronide [periplasm] | several | - | - | -
Glucuronate transport in via proton symport M2 Glucuronide, periplasmatic | M2 Glucuronide [periplasm] + proton [periplasm] → M2 Glucuronide [cytosol] + proton [cytosol] | several | - | - | -
beta-glucuronidase reaction product export Gemfibrozil M2 (Benzyl Alcohol Metabolite), periplasmatic | Gemfibrozil M2 (Benzyl Alcohol Metabolite) [cytosol] → Gemfibrozil M2 (Benzyl Alcohol Metabolite) [periplasm] | several | - | - | -
Gemfibrozil M2 (Benzyl Alcohol Metabolite) diffusion extracellular to periplasm | Gemfibrozil M2 (Benzyl Alcohol Metabolite) [extracellular space] ⇌ Gemfibrozil M2 (Benzyl Alcohol Metabolite) [periplasm] | several | - | - | -
M1 Glucuronide diffusion extracellular to periplasm | M1 Glucuronide [extracellular space] ⇌ M1 Glucuronide [periplasm] | several | - | - | -
Glucuronate transport in via proton symport M1 Glucuronide, periplasmatic | M1 Glucuronide [periplasm] + proton [periplasm] → M1 Glucuronide [cytosol] + proton [cytosol] | several | - | - | -
beta-glucuronidase reaction product export Gemfibrozil M1 (4-Ring Hydroxylated Metabolite), periplasmatic | Gemfibrozil M1 (4-Ring Hydroxylated Metabolite) [cytosol] → Gemfibrozil M1 (4-Ring Hydroxylated Metabolite) [periplasm] | several | - | - | -
Gemfibrozil M1 (4-Ring Hydroxylated Metabolite) diffusion extracellular to periplasm | Gemfibrozil M1 (4-Ring Hydroxylated Metabolite) [extracellular space] ⇌ Gemfibrozil M1 (4-Ring Hydroxylated Metabolite) [periplasm] | several | - | - | -
beta-glucuronidase reaction product export Gemfibrozil, periplasmatic | Gemfibrozil [cytosol] → Gemfibrozil [periplasm] | several | - | - | -
Gemfibrozil diffusion extracellular to periplasm | Gemfibrozil [extracellular space] ⇌ Gemfibrozil [periplasm] | several | - | - | -
Guanosine diffusion extracellular to periplasm | Guanosine [extracellular space] ⇌ Guanosine [periplasm] | several | - | - | -
Guanosine Transport in via Proton Symport Reversible, periplasmatic | Guanosine [periplasm] + proton [periplasm] ⇌ Guanosine [cytosol] + proton [cytosol] | several | - | - | -
glucuronide-thiomethyl-acetaminophen conjugate diffusion extracellular to periplasm | glucuronide-thiomethyl-acetaminophen conjugate [extracellular space] ⇌ glucuronide-thiomethyl-acetaminophen conjugate [periplasm] | several | - | - | -
Glucuronate transport in via proton symport glucuronide-thiomethyl-acetaminophen conjugate, periplasmatic | glucuronide-thiomethyl-acetaminophen conjugate [periplasm] + proton [periplasm] → glucuronide-thiomethyl-acetaminophen conjugate [cytosol] + proton [cytosol] | several | - | - | -
Water diffusion extracellular to periplasm | Water [extracellular space] ⇌ Water [periplasm] | several | - | - | -
H2O Transport via Diffusion, periplasmatic | Water [periplasm] ⇌ Water [cytosol] | several | - | - | -
Hexadecanoate (n-C16:0) diffusion extracellular to periplasm | Hexadecanoate (n-C16:0) [extracellular space] ⇌ Hexadecanoate (n-C16:0) [periplasm] | several | - | - | -
Hexadecanoate transport via proton symport, periplasmatic | proton [periplasm] + Hexadecanoate (n-C16:0) [periplasm] → proton [cytosol] + Hexadecanoate (n-C16:0) [cytosol] | several | - | - | -
hexanesulfonate diffusion extracellular to periplasm | hexanesulfonate [extracellular space] ⇌ hexanesulfonate [periplasm] | several | - | - | -
hexanesulfonate transport via ABC system, periplasmatic | ATP [cytosol] + Water [cytosol] + hexanesulfonate [periplasm] → ADP [cytosol] + proton [cytosol] + hexanesulfonate [cytosol] + hydrogenphosphate [cytosol] | several | - | - | -
Mercury (Hg+2) ABC transporter, periplasmatic | ATP [cytosol] + Water [cytosol] + Hg2+ [cytosol] → ADP [cytosol] + proton [cytosol] + Hg2+ [periplasm] + hydrogenphosphate [cytosol] | several | - | - | -
Hg2+ diffusion extracellular to periplasm | Hg2+ [extracellular space] ⇌ Hg2+ [periplasm] | several | - | - | -
L-histidine diffusion extracellular to periplasm | L-histidine [extracellular space] ⇌ L-histidine [periplasm] | several | - | - | -
Transport of L-Histidine by Y+ Transporter, periplasmatic | L-histidine [cytosol] ⇌ L-histidine [periplasm] | several | - | - | -
L-histidine transport via ABC system, periplasmatic | ATP [cytosol] + Water [cytosol] + L-histidine [periplasm] → ADP [cytosol] + proton [cytosol] + L-histidine [cytosol] + hydrogenphosphate [cytosol] | several | 3.6.3.21 | - | -
Hesperetin 3,7-Diglucuronide diffusion extracellular to periplasm | Hesperetin 3,7-Diglucuronide [extracellular space] ⇌ Hesperetin 3,7-Diglucuronide [periplasm] | several | - | - | -
Glucuronate transport in via proton symport Hesperetin 3 7-Diglucuronide, periplasmatic | proton [periplasm] + Hesperetin 3,7-Diglucuronide [periplasm] → proton [cytosol] + Hesperetin 3,7-Diglucuronide [cytosol] | several | - | - | -
Hesperetin 3-O-Glucuronide 7-Sulfate diffusion extracellular to periplasm | Hesperetin 3-O-Glucuronide 7-Sulfate [extracellular space] ⇌ Hesperetin 3-O-Glucuronide 7-Sulfate [periplasm] | several | - | - | -
Glucuronate transport in via proton symport Hesperetin 3-O-Glucuronide 7-Sulfate, periplasmatic | proton [periplasm] + Hesperetin 3-O-Glucuronide 7-Sulfate [periplasm] → proton [cytosol] + Hesperetin 3-O-Glucuronide 7-Sulfate [cytosol] | several | - | - | -
Hesperetin 3-O-Glucuronide (Aglycone Of Hesperidin) diffusion extracellular to periplasm | Hesperetin 3-O-Glucuronide (Aglycone Of Hesperidin) [extracellular space] ⇌ Hesperetin 3-O-Glucuronide (Aglycone Of Hesperidin) [periplasm] | several | - | - | -
Glucuronate transport in via proton symport Hesperetin 3-O-Glucuronide (Aglycone Of Hesperidin), periplasmatic | proton [periplasm] + Hesperetin 3-O-Glucuronide (Aglycone Of Hesperidin) [periplasm] → proton [cytosol] + Hesperetin 3-O-Glucuronide (Aglycone Of Hesperidin) [cytosol] | several | - | - | -
beta-glucuronidase reaction product export Hesperetin 3-O-Glucuronide (Aglycone Of Hesperidin), periplasmatic | Hesperetin 3-O-Glucuronide (Aglycone Of Hesperidin) [cytosol] → Hesperetin 3-O-Glucuronide (Aglycone Of Hesperidin) [periplasm] | several | - | - | -
beta-glucuronidase reaction product export Hesperetin 3-O-Sulfate, periplasmatic | Hesperetin 3-O-Sulfate [cytosol] → Hesperetin 3-O-Sulfate [periplasm] | several | - | - | -
Hesperetin 3-O-Sulfate diffusion extracellular to periplasm | Hesperetin 3-O-Sulfate [extracellular space] ⇌ Hesperetin 3-O-Sulfate [periplasm] | several | - | - | -
Hesperetin 7-O-Glucuronide 3-Sulfate diffusion extracellular to periplasm | Hesperetin 7-O-Glucuronide 3-Sulfate [extracellular space] ⇌ Hesperetin 7-O-Glucuronide 3-Sulfate [periplasm] | several | - | - | -
Glucuronate transport in via proton symport Hesperetin 7-O-Glucuronide 3-Sulfate, periplasmatic | proton [periplasm] + Hesperetin 7-O-Glucuronide 3-Sulfate [periplasm] → proton [cytosol] + Hesperetin 7-O-Glucuronide 3-Sulfate [cytosol] | several | - | - | -
Hesperetin 7-O-Glucuronide (Aglycone Of Hesperidin) diffusion extracellular to periplasm | Hesperetin 7-O-Glucuronide (Aglycone Of Hesperidin) [extracellular space] ⇌ Hesperetin 7-O-Glucuronide (Aglycone Of Hesperidin) [periplasm] | several | - | - | -
Glucuronate transport in via proton symport Hesperetin 7-O-Glucuronide (Aglycone Of Hesperidin), periplasmatic | proton [periplasm] + Hesperetin 7-O-Glucuronide (Aglycone Of Hesperidin) [periplasm] → proton [cytosol] + Hesperetin 7-O-Glucuronide (Aglycone Of Hesperidin) [cytosol] | several | - | - | -
beta-glucuronidase reaction product export Hesperetin 7-O-Glucuronide (Aglycone Of Hesperidin), periplasmatic | Hesperetin 7-O-Glucuronide (Aglycone Of Hesperidin) [cytosol] → Hesperetin 7-O-Glucuronide (Aglycone Of Hesperidin) [periplasm] | several | - | - | -
beta-glucuronidase reaction product export Hesperetin 7-O-Sulfate, periplasmatic | Hesperetin 7-O-Sulfate [cytosol] → Hesperetin 7-O-Sulfate [periplasm] | several | - | - | -
Hesperetin 7-O-Sulfate diffusion extracellular to periplasm | Hesperetin 7-O-Sulfate [extracellular space] ⇌ Hesperetin 7-O-Sulfate [periplasm] | several | - | - | -
beta-glucuronidase reaction product export Hesperetin, periplasmatic | Hesperetin [cytosol] → Hesperetin [periplasm] | several | - | - | -
Hesperetin diffusion extracellular to periplasm | Hesperetin [extracellular space] ⇌ Hesperetin [periplasm] | several | - | - | -
Hypoxanthine diffusion extracellular to periplasm | Hypoxanthine [extracellular space] ⇌ Hypoxanthine [periplasm] | several | - | - | -
Hypoxanthine transport irreversible, periplasmatic | Hypoxanthine [periplasm] → Hypoxanthine [cytosol] | several | - | - | -
proton diffusion extracellular to periplasm | proton [extracellular space] ⇌ proton [periplasm] | several | - | - | -
ibuprofen acyl glucuronide diffusion extracellular to periplasm | ibuprofen acyl glucuronide [extracellular space] ⇌ ibuprofen acyl glucuronide [periplasm] | several | - | - | -
Glucuronate transport in via proton symport ibuprofen acyl glucuronide, periplasmatic | proton [periplasm] + ibuprofen acyl glucuronide [periplasm] → proton [cytosol] + ibuprofen acyl glucuronide [cytosol] | several | - | - | -
beta-glucuronidase reaction product export ibuprofen-S, periplasmatic | ibuprofen-S [cytosol] → ibuprofen-S [periplasm] | several | - | - | -
ibuprofen-S diffusion extracellular to periplasm | ibuprofen-S [extracellular space] ⇌ ibuprofen-S [periplasm] | several | - | - | -
L-isoleucine diffusion extracellular to periplasm | L-isoleucine [extracellular space] ⇌ L-isoleucine [periplasm] | several | - | - | -
L-isoleucine transport via ABC system, periplasmatic | ATP [cytosol] + Water [cytosol] + L-isoleucine [periplasm] → ADP [cytosol] + proton [cytosol] + L-isoleucine [cytosol] + hydrogenphosphate [cytosol] | several | - | - | -
L-isoleucine reversible transport via proton symport, periplasmatic | proton [periplasm] + L-isoleucine [periplasm] ⇌ proton [cytosol] + L-isoleucine [cytosol] | several | - | - | -
Transport of L-Isoleucine  via Sodium Symport, periplasmatic | L-isoleucine [periplasm] + Sodium [periplasm] → L-isoleucine [cytosol] + Sodium [cytosol] | several | - | - | -
Indomethacin Glucuronide diffusion extracellular to periplasm | Indomethacin Glucuronide [extracellular space] ⇌ Indomethacin Glucuronide [periplasm] | several | - | - | -
Glucuronate transport in via proton symport Indomethacin Glucuronide, periplasmatic | proton [periplasm] + Indomethacin Glucuronide [periplasm] → proton [cytosol] + Indomethacin Glucuronide [cytosol] | several | - | - | -
beta-glucuronidase reaction product export Indomethacin, periplasmatic | Indomethacin [cytosol] → Indomethacin [periplasm] | several | - | - | -
Indomethacin diffusion extracellular to periplasm | Indomethacin [extracellular space] ⇌ Indomethacin [periplasm] | several | - | - | -
Indole diffusion extracellular to periplasm | Indole [extracellular space] ⇌ Indole [periplasm] | several | - | - | -
Indole transport via proton symport, reversible, periplasmatic | proton [periplasm] + Indole [periplasm] ⇌ proton [cytosol] + Indole [cytosol] | several | - | - | -
Inosine diffusion extracellular to periplasm | Inosine [extracellular space] ⇌ Inosine [periplasm] | several | - | - | -
Inosine Transport in via Proton Symport, Reversible, periplasmatic | proton [periplasm] + Inosine [periplasm] ⇌ proton [cytosol] + Inosine [cytosol] | several | - | - | -
Indanyl Glucuronide M1 diffusion extracellular to periplasm | Indanyl Glucuronide M1 [extracellular space] ⇌ Indanyl Glucuronide M1 [periplasm] | several | - | - | -
Glucuronate transport in via proton symport Indanyl Glucuronide M1, periplasmatic | proton [periplasm] + Indanyl Glucuronide M1 [periplasm] → proton [cytosol] + Indanyl Glucuronide M1 [cytosol] | several | - | - | -
beta-glucuronidase reaction product export Indinavir, periplasmatic | Indinavir [cytosol] → Indinavir [periplasm] | several | - | - | -
Indinavir diffusion extracellular to periplasm | Indinavir [extracellular space] ⇌ Indinavir [periplasm] | several | - | - | -
Isethionic acid diffusion extracellular to periplasm | Isethionic acid [extracellular space] ⇌ Isethionic acid [periplasm] | several | - | - | -
isethionate transport via ABC system, periplasmatic | ATP [cytosol] + Water [cytosol] + Isethionic acid [periplasm] → ADP [cytosol] + proton [cytosol] + Isethionic acid [cytosol] + hydrogenphosphate [cytosol] | several | - | - | -
Isosorbide 5-Mononitrate 2-Beta-D-Glucuronide diffusion extracellular to periplasm | Isosorbide 5-Mononitrate 2-Beta-D-Glucuronide [extracellular space] ⇌ Isosorbide 5-Mononitrate 2-Beta-D-Glucuronide [periplasm] | several | - | - | -
Glucuronate transport in via proton symport Isosorbide 5-Mononitrate 2-Beta-D-Glucuronide, periplasmatic | proton [periplasm] + Isosorbide 5-Mononitrate 2-Beta-D-Glucuronide [periplasm] → proton [cytosol] + Isosorbide 5-Mononitrate 2-Beta-D-Glucuronide [cytosol] | several | - | - | -
beta-glucuronidase reaction product export Isosorbide 5-Mononitrate, periplasmatic | Isosorbide 5-Mononitrate [cytosol] → Isosorbide 5-Mononitrate [periplasm] | several | - | - | -
Isosorbide 5-Mononitrate  diffusion extracellular to periplasm | Isosorbide 5-Mononitrate [extracellular space] ⇌ Isosorbide 5-Mononitrate [periplasm] | several | - | - | -
Ketoprofen Glucuronide diffusion extracellular to periplasm | Ketoprofen Glucuronide [extracellular space] ⇌ Ketoprofen Glucuronide [periplasm] | several | - | - | -
Glucuronate transport in via proton symport Ketoprofen Glucuronide, periplasmatic | proton [periplasm] + Ketoprofen Glucuronide [periplasm] → proton [cytosol] + Ketoprofen Glucuronide [cytosol] | several | - | - | -